alpha-Linolenic acid metabolism - Delftia sp. HK171
KEGG pathway dhk00592
Organism: Delftia sp. HK171 (Prokaryotes > Bacteria > Betaproteobacteria > Delftia)
Derived from the reference map by orthology, which does not show that the pathway is active here.
Class: Metabolism > Lipid metabolism

Reactions:
3-Oxo-OPC8-CoA => OPC6-CoA. OPC6-CoA + Acetyl-CoA <=> CoA + 3-Oxo-OPC8-CoA (R07891, EC 2.3.1.16). Catalysed by acetyl-CoA acyltransferase: BO996_03555, BO996_06830, BO996_07100, BO996_15210, BO996_21985.
3-Oxo-OPC6-CoA => OPC4-CoA. OPC4-CoA + Acetyl-CoA <=> CoA + 3-Oxo-OPC6-CoA (R07895, EC 2.3.1.16). Catalysed by acetyl-CoA acyltransferase: BO996_03555, BO996_06830, BO996_07100, BO996_15210, BO996_21985.
3-Oxo-OPC4-CoA => (+)-7-Isojasmonic acid CoA. (+)-7-Isojasmonic acid CoA + Acetyl-CoA <=> CoA + 3-Oxo-OPC4-CoA (R07899, EC 2.3.1.16). Catalysed by acetyl-CoA acyltransferase: BO996_03555, BO996_06830, BO996_07100, BO996_15210, BO996_21985.
Phosphatidylcholine => (9Z,12Z,15Z)-Octadecatrienoic acid. Phosphatidylcholine + H2O <=> 1-Acyl-sn-glycero-3-phosphocholine + (9Z,12Z,15Z)-Octadecatrienoic acid (R07859, EC 3.1.1.4). Catalysed by phospholipase A1/A2: BO996_00500.
Phosphatidylcholine => (9Z,12Z,15Z)-Octadecatrienoic acid. Phosphatidylcholine + H2O <=> 2-Acyl-sn-glycero-3-phosphocholine + (9Z,12Z,15Z)-Octadecatrienoic acid (R07860, EC 3.1.1.32). Catalysed by phospholipase A1/A2: BO996_00500.
